Heme synthesis in Acinetobacter baumannii ABIsac ColiR
Subsystem of AGORA2 Acinetobacter baumannii ABIsac ColiR, a genome-scale metabolic model of Acinetobacter baumannii ABIsac ColiR, version 2.01. It holds 9 reactions and 8 genes.

1. Ferrochelatase, Cytosol (FCLTc)
   Fe2+ + Protoporphyrin => 2 H+ + Protoheme  (cytosol)
   Genes: BN50_RS02120

2. Heme O synthase (HEMEOS), EC 2.5.1.-
   Farnesyl diphosphate + H2O + Protoheme => Heme O + Diphosphate  (cytosol)
   Genes: BN50_RS11955

3. glutamate-1-semialdehyde aminotransferase (G1SAT), EC 5.4.3.8
   L-Glutamate 1-semialdehyde <=> 5-Amino-4-oxopentanoate  (cytosol)
   Genes: BN50_RS13660

4. Porphobilinogen Synthase (PPBNGS), EC 4.2.1.24
   2 5-Amino-4-oxopentanoate => 2 H2O + H+ + Porphobilinogen  (cytosol)
   Genes: BN50_RS04575

5. Hydroxymethylbilane Synthase (HMBS), EC 2.5.1.61, 4.3.1.8
   H2O + 4 Porphobilinogen => Hydroxymethylbilane + 4 Ammonium  (cytosol)
   Genes: BN50_RS01535

6. Uroporphyrinogen-Iii Synthase (UPP3S), EC 4.2.1.75
   Hydroxymethylbilane => H2O + Uroporphyrinogen III  (cytosol)
   Genes: BN50_RS01540

7. Uroporphyrinogen Decarboxylase (Uroporphyrinogen Iii) (UPPDC1), EC 4.1.1.37
   4 H+ + Uroporphyrinogen III => 4 CO2 + Coproporphyrinogen III  (cytosol)
   Genes: BN50_RS13160

8. Coproporphyrinogen Oxidase (O2 Required) (CPPPGO), EC 1.3.3.3
   Coproporphyrinogen III + 2 H+ + O2 => 2 CO2 + 2 H2O + Protoporphyrinogen IX  (cytosol)
   Genes: BN50_RS16555

9. uroporphyrinogen decarboxylase (uroporphyrinogen I) (UPPDC2b), EC 4.1.1.37
   UroporphyrinogenI + 4 H+ => 4 CO2 + Coproporphyrinogen I  (cytosol)
   Genes: BN50_RS13160